Biotin metabolism - Escherichia coli NA114 (UPEC)
KEGG pathway ena00780
Organism: Escherichia coli NA114 (UPEC) (Prokaryotes > Bacteria > Enterobacteria > Escherichia)
The steps and any description are KEGG's general ones. This genome's genes are matched to them by orthology.
Class: Metabolism > Metabolism of cofactors and vitamins

Pimeloyl-ACP biosynthesis, BioC-BioH pathway, malonyl-ACP => pimeloyl-ACP (module M00572, complete in this genome)
1) Malonyl-[acyl-carrier protein] => Malonyl-[acp] methyl ester. S-Adenosyl-L-methionine + Malonyl-[acyl-carrier protein] <=> S-Adenosyl-L-homocysteine + Malonyl-[acp] methyl ester (R09543, EC 2.1.1.197). Catalysed by malonyl-CoA O-methyltransferase: bioC (ECNA114_0709).
2) Malonyl-[acp] methyl ester => 3-Ketoglutaryl-[acp] methyl ester. Malonyl-[acp] methyl ester + Malonyl-[acyl-carrier protein] <=> 3-Ketoglutaryl-[acp] methyl ester + CO2 + Acyl-carrier protein (R10115, EC 2.3.1.179, 2.3.1.41). Catalysed by 3-oxoacyl-[acyl-carrier-protein] synthase I: fabB (ECNA114_2414); 3-oxoacyl-[acyl-carrier-protein] synthase II: fabF (ECNA114_1152).
3) 3-Ketoglutaryl-[acp] methyl ester => 3-Hydroxyglutaryl-[acp] methyl ester. 3-Ketoglutaryl-[acp] methyl ester + NADPH + H+ <=> 3-Hydroxyglutaryl-[acp] methyl ester + NADP+ (R10116, EC 1.1.1.100). Catalysed by 3-oxoacyl-[acyl-carrier protein] reductase: fabG (ECNA114_1150).
4) 3-Hydroxyglutaryl-[acp] methyl ester => Enoylglutaryl-[acp] methyl ester. 3-Hydroxyglutaryl-[acp] methyl ester <=> Enoylglutaryl-[acp] methyl ester + H2O (R10117, EC 4.2.1.59). Catalysed by 3-hydroxyacyl-[acyl-carrier-protein] dehydratase: fabZ (ECNA114_0170).
5) Enoylglutaryl-[acp] methyl ester => Glutaryl-[acp] methyl ester. Enoylglutaryl-[acp] methyl ester + NADPH + H+ <=> Glutaryl-[acp] methyl ester + NADP+ (R10118, EC 1.3.1.10). Catalysed by enoyl-[acyl-carrier protein] reductase I: fabI (ECNA114_1480).
6) Glutaryl-[acp] methyl ester => 3-Ketopimeloyl-[acp] methyl ester. Glutaryl-[acp] methyl ester + Malonyl-[acyl-carrier protein] <=> 3-Ketopimeloyl-[acp] methyl ester + CO2 + Acyl-carrier protein (R10119, EC 2.3.1.179, 2.3.1.41). Catalysed by 3-oxoacyl-[acyl-carrier-protein] synthase I: fabB; 3-oxoacyl-[acyl-carrier-protein] synthase II: fabF.
7) 3-Ketopimeloyl-[acp] methyl ester => 3-Hydroxypimeloyl-[acp] methyl ester. 3-Ketopimeloyl-[acp] methyl ester + NADPH + H+ <=> 3-Hydroxypimeloyl-[acp] methyl ester + NADP+ (R10120, EC 1.1.1.100). Catalysed by 3-oxoacyl-[acyl-carrier protein] reductase: fabG.
8) 3-Hydroxypimeloyl-[acp] methyl ester => Enoylpimeloyl-[acp] methyl ester. 3-Hydroxypimeloyl-[acp] methyl ester <=> Enoylpimeloyl-[acp] methyl ester + H2O (R10121, EC 4.2.1.59). Catalysed by 3-hydroxyacyl-[acyl-carrier-protein] dehydratase: fabZ.
9) Enoylpimeloyl-[acp] methyl ester => Pimeloyl-[acyl-carrier protein] methyl ester. Enoylpimeloyl-[acp] methyl ester + NADPH + H+ <=> Pimeloyl-[acyl-carrier protein] methyl ester + NADP+ (R10122, EC 1.3.1.10). Catalysed by enoyl-[acyl-carrier protein] reductase I: fabI.
10) Pimeloyl-[acyl-carrier protein] methyl ester => Pimeloyl-[acyl-carrier protein]. Pimeloyl-[acyl-carrier protein] methyl ester + H2O <=> Pimeloyl-[acyl-carrier protein] + Methanol (R09725, EC 3.1.1.85). Catalysed by pimeloyl-[acyl-carrier protein] methyl ester esterase: bioH (ECNA114_3520).

Biotin biosynthesis, pimeloyl-ACP/CoA => biotin (module M00123, complete in this genome)
1) Pimeloyl-[acyl-carrier protein] => 8-Amino-7-oxononanoate. Pimeloyl-[acyl-carrier protein] + L-Alanine <=> 8-Amino-7-oxononanoate + Acyl-carrier protein + CO2 (R10124, EC 2.3.1.47). Catalysed by 8-amino-7-oxononanoate synthase: bioF1 (ECNA114_0708).
2) New starting compound: Pimeloyl-CoA => 8-Amino-7-oxononanoate. Pimeloyl-CoA + L-Alanine <=> 8-Amino-7-oxononanoate + CoA + CO2 (R03210, EC 2.3.1.47). Catalysed by 8-amino-7-oxononanoate synthase: bioF1.
3) 8-Amino-7-oxononanoate => 7,8-Diaminononanoate. S-Adenosyl-L-methionine + 8-Amino-7-oxononanoate <=> S-Adenosyl-4-methylthio-2-oxobutanoate + 7,8-Diaminononanoate (R03231, EC 2.6.1.62). Catalysed by adenosylmethionine---8-amino-7-oxononanoate aminotransferase: ECNA114_0706.
4) 7,8-Diaminononanoate => Dethiobiotin. ATP + 7,8-Diaminononanoate + CO2 <=> ADP + Orthophosphate + Dethiobiotin (R03182, EC 6.3.3.3). Catalysed by dethiobiotin synthetase: bioD (ECNA114_0710), ynfK (ECNA114_1639).
5) Dethiobiotin => Biotin. Dethiobiotin + Sulfur donor + 2 S-Adenosyl-L-methionine + 2 e- + 2 H+ <=> Biotin + 2 L-Methionine + 2 5'-Deoxyadenosine (R01078, EC 2.8.1.6). Catalysed by biotin synthase: bioB (ECNA114_0707).

Further reactions
  8-Amino-7-(carboxyamino)nonanoate => Dethiobiotin. 8-Amino-7-(carboxyamino)nonanoate + ATP <=> Dethiobiotin + ADP + Orthophosphate (R12934, EC 6.3.3.3). Catalysed by dethiobiotin synthetase: bioD, ynfK.
  Biotin sulfoxide => Biotin. Biotin sulfoxide + NADPH + H+ <=> Biotin + NADP+ + H2O (R10127, EC 1.-.-.-). Catalysed by biotin/methionine sulfoxide reductase: bisC (ECNA114_3702).

Other genes on the map
  bioF (ECNA114_3061): 8-amino-7-oxononanoate synthase [K00654; EC 2.3.1.50]

Modules complete in this genome
  Biotin biosynthesis, pimeloyl-ACP/CoA => biotin (M00123)
  Pimeloyl-ACP biosynthesis, BioC-BioH pathway, malonyl-ACP => pimeloyl-ACP (M00572)
